E. coli iJR904 (bioasp/meneco-pp): Nitrogen metabolism
Organism: an organism or community that the file does not name
11 reactions.
The model file names no subsystems; reactions are grouped by the subsystem or pathway that their identifiers have in BiGG, VMH, KEGG or MetaCyc, so a group may be only a fragment of its pathway.

1. 4-(2-Aminoethyl)-1,2-benzenediol:oxygen oxidoreductase(deaminating)(flavin-containing) (42A12BOOXpp), EC 1.4.3.21, 1.4.3.4, 1.4.9.2
   Dopamine + H2O + O2 -> Hydrogen peroxide + 3,4-Dihydroxyphenylacetaldehyde + Ammonium  (periplasm)

2. Allantoinase (ALLTN), EC 3.5.2.5
   Allantoin + H2O -> H+ + Allantoate  (cytosol)

3. Carbamate kinase (CBMKr), EC 2.7.2.2
   ATP C10H12N5O13P3 + CO2 + Ammonium <-> ADP C10H12N5O10P2 + 2 H+ + Carbamoyl phosphate  (cytosol)

4. NADH:flavorubredoxin oxidoreductase (NHFRBO), EC 1.7.1.14
   H+ + NADH + 2 Nitric oxide -> H2O + NAD+ + Nitrous oxide  (cytosol)

5. Nitrate reductase (Menaquinol-8) (periplasm) (NO3R2bpp), EC 1.7.99.4
   Menaquinol 8 [cytosol] + Nitrate [periplasm] -> Menaquinone 8 [cytosol] + Nitrite [periplasm] + H2O [periplasm]

6. Nitrite Reductase (Ubiquinole-8, periplasm) (NTRIR3pp)
   3 Ubiquinol-8 [cytosol] + 2 H+ [periplasm] + Nitrite [periplasm] -> Ammonium [periplasm] + 2 H2O [periplasm] + 3 Ubiquinone-8 [cytosol]

7. Nitrite Reductase (Menaquinole-8, periplasm) (NTRIR4pp)
   3 Menaquinol 8 [cytosol] + 2 H+ [periplasm] + Nitrite [periplasm] -> 3 Menaquinone 8 [cytosol] + Ammonium [periplasm] + 2 H2O [periplasm]

8. Nitric oxide dioxygenase (NODOx), EC 1.14.12.17
   NADH + 2 Nitric oxide + 2 O2 -> H+ + 2 Nitrate + NAD+  (cytosol)

9. Oxamate transcarbamoylase (OXAMTC), EC 2.1.3.5
   Oxalureate + Phosphate -> Carbamoyl phosphate + Oxamate  (cytosol)

10. Phenethylamine oxidase (PEAMNOpp), EC 1.4.3.21, 1.4.3.22, 1.4.3.4
   H2O + O2 + Phenethylamine -> Phenylacetaldehyde + Hydrogen peroxide + Ammonium  (periplasm)

11. Tyramine:oxygen oxidoreductase(deaminating)(flavin-containing) (periplasm) (TYROXDApp), EC 1.4.3.21, 1.4.3.22, 1.4.3.4
   H2O + O2 + Tyramine -> 4-Hydroxyphenylacetaldehyde + Hydrogen peroxide + Ammonium  (periplasm)